Galactose metabolism in Clostridium botulinum F str 230613
Subsystem of AGORA2 Clostridium botulinum F str 230613, a genome-scale metabolic model of Clostridium botulinum F str 230613, version 2.01. It holds 5 reactions and 6 genes.

1. Galactokinase, EC 2.7.1.6
   ATP + D-Galactose -> ADP + D-galactopyranose 1-phosphate + H+  (cytosol)
   MetaNetX MNXR32659

2. UDPglucose-Hexose-1-Phosphate Uridylyltransferase, EC 2.7.7.12
   D-galactopyranose 1-phosphate + UDPglucose <-> D-Glucose 1-phosphate + UDP-D-galactose(2-)  (cytosol)
   KEGG R00955; MetaNetX MNXR105090

3. UTP-Glucose-1-Phosphate Uridylyltransferase, EC 2.7.7.9
   D-Glucose 1-phosphate + H+ + UTP <-> Diphosphate + UDPglucose  (cytosol)
   Genes: g.3249.peg.2959
   MetaNetX MNXR69105

4. UDPglucose 4-Epimerase, EC 5.1.3.2
   UDPglucose <-> UDP-D-galactose(2-)  (cytosol)
   Genes: g.3249.peg.2843 or g.3249.peg.1125 or g.3249.peg.2055 or g.3249.peg.2435
   KEGG R00291; MetaNetX MNXR105057

5. Galactitol-1-phosphate dehydrogenase, EC 1.1.1.251
   Galactitol 1-phosphate + NAD+ <-> H+ + NADH + D-Tagatose 6-phosphate  (cytosol)
   Genes: ((g.3249.peg.3263)) or ((g.3249.peg.3263))
   MetaNetX MNXR2713

Genes: g.3249.peg.2959, g.3249.peg.3263, g.3249.peg.2843, g.3249.peg.1125, g.3249.peg.2055, g.3249.peg.2435